Cardiolipin Biosynthesis CL(10:0/11:0/i-14:0/a-15:0) (SMP0176298, PW177990)

Organism: Homo sapiens
Category: Metabolic

Description:
Cardiolipin (CL) is an important component of the inner mitochondrial membrane where it constitutes about 20% of the total lipid composition. It is essential for the optimal function of numerous enzymes that are involved in mitochondrial energy metabolism (Wikipedia). Cardiolipin biosynthesis occurs mainly in the mitochondria, but there also exists an alternative synthesis route for CDP-diacylglycerol that takes place in the endoplasmic reticulum. This second route may supplement this pathway. All membrane-localized enzymes are coloured dark green in the image. First, dihydroxyacetone phosphate (or glycerone phosphate) from glycolysis is used by the cytosolic enzyme glycerol-3-phosphate dehydrogenase [NAD(+)] to synthesize sn-glycerol 3-phosphate. Second, the mitochondrial outer membrane enzyme glycerol-3-phosphate acyltransferase esterifies an acyl-group to the sn-1 position of sn-glycerol 3-phosphate to form 1-acyl-sn-glycerol 3-phosphate (lysophosphatidic acid or LPA). Third, the enzyme 1-acyl-sn-glycerol-3-phosphate acyltransferase converts LPA into phosphatidic acid (PA or 1,2-diacyl-sn-glycerol 3-phosphate) by esterifying an acyl-group to the sn-2 position of the glycerol backbone. PA is then transferred to the inner mitochondrial membrane to continue cardiolipin synthesis. Fourth, magnesium-dependent phosphatidate cytidylyltransferase catalyzes the conversion of PA into CDP-diacylglycerol. Fifth, CDP-diacylglycerol--glycerol-3-phosphate 3-phosphatidyltransferase synthesizes phosphatidylglycerophosphate (PGP). Sixth, phosphatidylglycerophosphatase and protein-tyrosine phosphatase dephosphorylates PGP to form phosphatidylglycerol (PG). Last, cardiolipin synthase catalyzes the synthesis of cardiolipin by transferring a phosphatidyl group from a second CDP-diacylglycerol to PG. It requires a divalent metal cation cofactor.

Proteins:
Glycerol-3-phosphate dehydrogenase [NAD(+)], cytoplasmic (GPD1, P21695); 1-Acyl-sn-glycerol-3-phosphate acyltransferase epsilon (AGPAT5, Q9NUQ2); Phosphatidate cytidylyltransferase 2 (CDS2, O95674); CDP-diacylglycerol--glycerol-3-phosphate 3-phosphatidyltransferase, mitochondrial (PGS1, Q32NB8); Phosphatidylglycerophosphatase and protein-tyrosine phosphatase 1 (PTPMT1, Q8WUK0); Cardiolipin synthase (CRLS1, Q9UJA2); Glycerol-3-phosphate acyltransferase

Genes in the diagram:
GPAM

Metabolites:
CDP-DG(i-14:0/a-15:0); Coenzyme A; Cytidine monophosphate; Cytidine triphosphate; Decanoyl-CoA; Dihydroxyacetone phosphate; Glycerol 3-phosphate; Hydrogen Ion; LysoPA(10:0/0:0); NAD; NADH; PG(16:0/16:0); Phosphate; Pyrophosphate; Undecanoyl-CoA; Water

Reactions among these elements:
1. Dihydroxyacetone phosphate + NADH => Glycerol 3-phosphate + NAD; catalysed by Glycerol-3-phosphate dehydrogenase [NAD(+)], cytoplasmic (GPD1)
2. Decanoyl-CoA + Glycerol 3-phosphate => Coenzyme A + LysoPA(10:0/0:0); catalysed by Glycerol-3-phosphate acyltransferase (GPAM), glycerol-3-phosphate acyltransferase

References:
PMID 16678169, PMID 21173190, PMID 22409430, PMID 16460752, PMID 24549054, PMID 7772607, PMID 14702039, PMID 17974005